One subsystem of 817.0 (lanl/friendlyNets), a genome-scale metabolic model of Bacteroides fragilis: 4 reactions and 5 genes.
The model file names no subsystems; reactions are grouped by the subsystem or pathway that their identifiers have in BiGG, VMH, KEGG or MetaCyc, so a group may be only a fragment of its pathway.

reaction | equation | compartment | EC | gene rule | PMID
S-(hydroxymethyl)glutathione synthase | Formaldehyde + GSH <-> S-(Hydroxymethyl)glutathione | cytosol | 4.4.1.22 | - | -
ATP:D-fructose-6-phosphate 1-phosphotransferase | D-fructose-6-phosphate + ATP -> D-fructose-1,6-bisphosphate + ADP + H+ | cytosol | 2.7.1.11 | WP_005790668.1 or WP_005779516.1 | -
D-Fructose-1,6-bisphosphate 1-phosphohydrolase | H2O + D-fructose-1,6-bisphosphate -> Phosphate + D-fructose-6-phosphate | cytosol | 3.1.3.11 | WP_005794862.1 | -
D-fructose-1,6-bisphosphate D-glyceraldehyde-3-phosphate-lyase (glycerone-phosphate-forming) | D-fructose-1,6-bisphosphate <-> Glycerone-phosphate + Glyceraldehyde3-phosphate | cytosol | 4.1.2.13 | WP_010993259.1 or WP_005798895.1 | -

Subsystem: Methane metabolism